# Cardiolipin Biosynthesis CL(14:0/16:0/22:6(4Z,7Z,10Z,13Z,16Z,19Z)/22:5(7Z,10Z,13Z,16Z,19Z)) (SMP0274367)

Organism: Mus musculus
Category: Metabolite Pathway / Metabolic

## Description
Cardiolipin (CL) is an important component of the inner mitochondrial membrane where it constitutes about 20% of the total lipid composition. It is essential for the optimal function of numerous enzymes that are involved in mitochondrial energy metabolism (Wikipedia). Cardiolipin biosynthesis occurs mainly in the mitochondria, but there also exists an alternative synthesis route for CDP-diacylglycerol that takes place in the endoplasmic reticulum. This second route may supplement this pathway. All membrane-localized enzymes are coloured dark green in the image. First, dihydroxyacetone phosphate (or glycerone phosphate) from glycolysis is used by the cytosolic enzyme glycerol-3-phosphate dehydrogenase [NAD(+)] to synthesize sn-glycerol 3-phosphate. Second, the mitochondrial outer membrane enzyme glycerol-3-phosphate acyltransferase esterifies an acyl-group to the sn-1 position of sn-glycerol 3-phosphate to form 1-acyl-sn-glycerol 3-phosphate (lysophosphatidic acid or LPA). Third, the enzyme 1-acyl-sn-glycerol-3-phosphate acyltransferase converts LPA into phosphatidic acid (PA or 1,2-diacyl-sn-glycerol 3-phosphate) by esterifying an acyl-group to the sn-2 position of the glycerol backbone. PA is then transferred to the inner mitochondrial membrane to continue cardiolipin synthesis. Fourth, magnesium-dependent phosphatidate cytidylyltransferase catalyzes the conversion of PA into CDP-diacylglycerol. Fifth, CDP-diacylglycerol--glycerol-3-phosphate 3-phosphatidyltransferase synthesizes phosphatidylglycerophosphate (PGP). Sixth, phosphatidylglycerophosphatase and protein-tyrosine phosphatase dephosphorylates PGP to form phosphatidylglycerol (PG). Last, cardiolipin synthase catalyzes the synthesis of cardiolipin by transferring a phosphatidyl group from a second CDP-diacylglycerol to PG. It requires a divalent metal cation cofactor.

## Proteins
Glycerol-3-phosphate dehydrogenase [NAD(+)], cytoplasmic (Gpd1, P13707); Glycerol-3-phosphate dehydrogenase [NAD(+)], cytoplasmic (Gpd1, Q5DTS5); 1-Acyl-sn-glycerol-3-phosphate acyltransferase epsilon (Agpat5, Q9D1E8); 1-acyl-sn-glycerol-3-phosphate acyltransferase epsilon (Agpat5, Q8CGN6); Phosphatidate cytidylyltransferase 2 (Cds2, Q99L43); Phosphatidate cytidylyltransferase 2 (Cds2, Q6NSU1); CDP-diacylglycerol--glycerol-3-phosphate 3-phosphatidyltransferase, mitochondrial (Pgs1, Q8BHF7); CDP-diacylglycerol--glycerol-3-phosphate 3-phosphatidyltransferase, mitochondrial (Pgs1, Q8R4R7); Phosphatidylglycerophosphatase and protein-tyrosine phosphatase 1 (Ptpmt1, Q66GT5); Phosphatidylglycerophosphatase and protein-tyrosine phosphatase 1 (Ptpmt1, Q9D622); Glycerol-3-phosphate acyltransferase; Cardiolipin synthase

## Genes in the diagram
Gpam, Crls1

## Metabolites
CDP-DG(14:0/16:0); CDP-DG(22:6(4Z,7Z,10Z,13Z,16Z,19Z)/22:5(7Z,10Z,13Z,16Z,19Z)); Coenzyme A; Cytidine monophosphate; Cytidine triphosphate; Dihydroxyacetone phosphate; Glycerol 3-phosphate; Hydrogen Ion; LysoPA(14:0/0:0); NAD; NADH; PA(14:0/16:0); PG(16:0/16:0); PGP(14:0/16:0); Phosphate; Pyrophosphate; Tetradecanoyl-CoA ; Water

## Reactions among these elements
1. Dihydroxyacetone phosphate + NADH => Glycerol 3-phosphate + NAD; enzyme: Glycerol-3-phosphate dehydrogenase [NAD(+)], cytoplasmic (Gpd1)
2. CDP-DG(14:0/16:0) + Glycerol 3-phosphate => PGP(14:0/16:0) + Cytidine monophosphate; enzyme: CDP-diacylglycerol--glycerol-3-phosphate 3-phosphatidyltransferase, mitochondrial
3. Tetradecanoyl-CoA  + Glycerol 3-phosphate => Coenzyme A + LysoPA(14:0/0:0); enzyme: Glycerol-3-phosphate acyltransferase (Gpam), glycerol-3-phosphate acyltransferase

## References
PMID 3027100, PMID 3755721, PMID 3015943, PMID 1721057, PMID 16682971, PMID 16141072